Nucleotide metabolism - Dyella jiangningensis
KEGG pathway dji01232
Organism: Dyella jiangningensis (Prokaryotes > Bacteria > other Gammaproteobacteria > Dyella)
Derived from the reference map by orthology, which does not show that the pathway is active here.
Class: Pathway map

Deoxyribonucleotide biosynthesis, ADP/GDP/CDP/UDP => dATP/dGTP/dCTP/dUTP (module M00053, complete in this genome)
Step 1: ADP => dADP. dADP + Thioredoxin disulfide + H2O <=> Thioredoxin + ADP (R02017, EC 1.17.4.1). Catalysed by ribonucleoside-diphosphate reductase alpha chain: CH75_08820, CH75_17465, CH75_21775; ribonucleoside-diphosphate reductase beta chain: CH75_21765.
Step 2: dADP <=> dATP. ATP + dADP <=> ADP + dATP (R01137, EC 2.7.4.6). Catalysed by nucleoside-diphosphate kinase: CH75_07385.
Step 3: New starting compound: GDP => dGDP. dGDP + Thioredoxin disulfide + H2O <=> GDP + Thioredoxin (R02019, EC 1.17.4.1). Catalysed by ribonucleoside-diphosphate reductase alpha chain: CH75_08820, CH75_17465, CH75_21775; ribonucleoside-diphosphate reductase beta chain: CH75_21765.
Step 4: dGDP <=> dGTP. ATP + dGDP <=> ADP + dGTP (R01857, EC 2.7.4.6). Catalysed by nucleoside-diphosphate kinase: CH75_07385.
Step 5: New starting compound: CDP => dCDP. dCDP + Thioredoxin disulfide + H2O <=> Thioredoxin + CDP (R02024, EC 1.17.4.1). Catalysed by ribonucleoside-diphosphate reductase alpha chain: CH75_08820, CH75_17465, CH75_21775; ribonucleoside-diphosphate reductase beta chain: CH75_21765.
Step 6: dCDP <=> dCTP. ATP + dCDP <=> ADP + dCTP (R02326, EC 2.7.4.6). Catalysed by nucleoside-diphosphate kinase: CH75_07385.
Step 7: New starting compound: UDP <=> dUDP. dUDP + Thioredoxin disulfide + H2O <=> Thioredoxin + UDP (R02018, EC 1.17.4.1). Catalysed by ribonucleoside-diphosphate reductase alpha chain: CH75_08820, CH75_17465, CH75_21775; ribonucleoside-diphosphate reductase beta chain: CH75_21765.
Step 8: dUDP <=> dUTP. ATP + dUDP <=> ADP + dUTP (R02331, EC 2.7.4.6). Catalysed by nucleoside-diphosphate kinase: CH75_07385.

Pyrimidine deoxyribonucleotide biosynthesis, UDP => dTTP (module M00938, complete in this genome)
Step 1: UDP <=> dUDP. Reaction R02018 (CH75_08820, CH75_17465, CH75_21775, CH75_21765), as in step 7 of module M00053.
Step 2: dUDP <=> dUTP. Reaction R02331 (CH75_07385), as in step 8 of module M00053.
Step 3: dUTP => dUMP. dUTP + H2O <=> dUMP + Diphosphate (R02100, EC 3.6.1.23). Catalysed by dUTP diphosphatase: CH75_20815.
Step 4: dUMP => dTMP. dUMP + 5,10-Methylenetetrahydrofolate <=> Dihydrofolate + dTMP (R02101, EC 2.1.1.45). Catalysed by thymidylate synthase: CH75_02335.
Step 5: dTMP => dTDP. ATP + dTMP <=> ADP + dTDP (R02094, EC 2.7.4.9). Catalysed by dTMP kinase: CH75_05345.
Step 6: dTDP <=> dTTP. ATP + dTDP <=> ADP + dTTP (R02093, EC 2.7.4.6). Catalysed by nucleoside-diphosphate kinase: CH75_07385.

Guanine ribonucleotide biosynthesis, IMP => GDP,GTP (module M00050, complete in this genome)
Step 1: IMP => Xanthosine 5'-phosphate. IMP + NAD+ + H2O <=> Xanthosine 5'-phosphate + NADH + H+ (R01130, EC 1.1.1.205). Catalysed by IMP dehydrogenase: CH75_07435.
Step 2: Xanthosine 5'-phosphate => GMP. ATP + Xanthosine 5'-phosphate + Ammonia <=> AMP + Diphosphate + GMP (R01230, EC 6.3.5.2). Catalysed by GMP synthase (glutamine-hydrolysing): guaA (CH75_07440), CH75_20910. Alternatively: ATP + Xanthosine 5'-phosphate + L-Glutamine + H2O <=> AMP + Diphosphate + GMP + L-Glutamate (R01231, EC 6.3.5.2). Catalysed by GMP synthase (glutamine-hydrolysing): guaA, CH75_20910.
Step 3: GMP <=> GDP. ATP + GMP <=> ADP + GDP (R00332, EC 2.7.4.8). Catalysed by guanylate kinase: CH75_00080, CH75_23165.
Step 4: GDP <=> GTP. ATP + GDP <=> ADP + GTP (R00330, EC 2.7.4.6). Catalysed by nucleoside-diphosphate kinase: CH75_07385.

Pyrimidine ribonucleotide biosynthesis, UMP => UDP/UTP,CDP/CTP (module M00052, complete in this genome)
Step 1: UMP <=> UDP. ATP + UMP <=> ADP + UDP (R00158, EC 2.7.4.22). Catalysed by uridylate kinase: CH75_14180.
Step 2: UDP <=> UTP. ATP + UDP <=> ADP + UTP (R00156, EC 2.7.4.6). Catalysed by nucleoside-diphosphate kinase: CH75_07385.
Step 3: UTP => CTP. ATP + UTP + Ammonia <=> ADP + Orthophosphate + CTP (R00571, EC 6.3.4.2). Catalysed by CTP synthase: pyrG (CH75_11280). Alternatively: ATP + UTP + L-Glutamine + H2O <=> ADP + Orthophosphate + CTP + L-Glutamate (R00573, EC 6.3.4.2). Catalysed by CTP synthase: pyrG.
Step 4: CTP <=> CDP. ATP + CDP <=> ADP + CTP (R00570, EC 2.7.4.6). Catalysed by nucleoside-diphosphate kinase: CH75_07385.

Adenine ribonucleotide biosynthesis, IMP => ADP,ATP (module M00049, complete in this genome)
Step 1: IMP => N6-(1,2-Dicarboxyethyl)-AMP. GTP + IMP + L-Aspartate <=> GDP + Orthophosphate + N6-(1,2-Dicarboxyethyl)-AMP (R01135, EC 6.3.4.4). Catalysed by adenylosuccinate synthase: CH75_12325.
Step 2: N6-(1,2-Dicarboxyethyl)-AMP => AMP. N6-(1,2-Dicarboxyethyl)-AMP <=> Fumarate + AMP (R01083, EC 4.3.2.2). Catalysed by adenylosuccinate lyase: CH75_05615.
Step 3: AMP <=> ADP. ATP + AMP <=> 2 ADP (R00127, EC 2.7.4.3). Catalysed by adenylate kinase: CH75_22565.
Step 4: ADP <=> ATP. ATP + NDP <=> ADP + Nucleoside triphosphate (R00331, EC 2.7.4.6). Catalysed by nucleoside-diphosphate kinase: CH75_07385.

Adenine ribonucleotide degradation, AMP => Urate (module M00958, partly present)
Step 1: AMP => IMP. Reaction R00181. No gene is listed for this step.
Step 2: IMP => Inosine. IMP + H2O <=> Inosine + Orthophosphate (R01126, EC 3.1.3.5). Catalysed by 5'-nucleotidase: CH75_04480; 5'/3'-nucleotidase: CH75_11235.
Step 3: From the substrate of step 1: AMP => Adenosine. AMP + H2O <=> Adenosine + Orthophosphate (R00183, EC 3.1.3.5). Catalysed by 5'-nucleotidase: CH75_04480; 5'/3'-nucleotidase: CH75_11235.
Step 4: Adenosine => Inosine. Adenosine + H2O <=> Inosine + Ammonia (R01560, EC 3.5.4.4). Catalysed by purine-nucleoside/S-methyl-5'-thioadenosine phosphorylase / adenosine deaminase: CH75_15975.
Step 5: Inosine <=> Hypoxanthine. Inosine + Orthophosphate <=> Hypoxanthine + alpha-D-Ribose 1-phosphate (R01863, EC 2.4.2.1). Catalysed by purine-nucleoside/S-methyl-5'-thioadenosine phosphorylase / adenosine deaminase: CH75_15975.
Step 6: Hypoxanthine => Xanthine. Reaction R01768 or R01769. No gene is listed for this step.
Step 7: Xanthine => Urate. Reaction R02103 or R02107. No gene is listed for this step.

Guanine ribonucleotide degradation, GMP => Urate (module M00959, partly present)
Step 1: GMP => Guanosine. GMP + H2O <=> Guanosine + Orthophosphate (R01227, EC 3.1.3.5). Catalysed by 5'-nucleotidase: CH75_04480; 5'/3'-nucleotidase: CH75_11235.
Step 2: Guanosine <=> Guanine. Guanosine + Orthophosphate <=> Guanine + alpha-D-Ribose 1-phosphate (R02147, EC 2.4.2.1). Catalysed by purine-nucleoside/S-methyl-5'-thioadenosine phosphorylase / adenosine deaminase: CH75_15975.
Step 3: Guanine => Xanthine. Reaction R01676. No gene is listed for this step.
Step 4: Xanthine => Urate. Reaction R02103 or R02107. No gene is listed for this step.

Further reactions
- AMP => Adenine. AMP + H2O <=> Adenine + D-Ribose 5-phosphate (R00182, EC 3.2.2.4). Catalysed by AMP nucleosidase: CH75_17035; pyrimidine/purine-5'-nucleotide nucleosidase: CH75_02580.
- Adenine <=> AMP. AMP + Diphosphate <=> Adenine + 5-Phospho-alpha-D-ribose 1-diphosphate (R00190, EC 2.4.2.7). Catalysed by adenine phosphoribosyltransferase: CH75_01795.
- Hypoxanthine => IMP. IMP + Diphosphate <=> Hypoxanthine + 5-Phospho-alpha-D-ribose 1-diphosphate (R01132, EC 2.4.2.8). Catalysed by hypoxanthine phosphoribosyltransferase: CH75_10735.
- dGMP => Deoxyguanosine. dGMP + H2O <=> Deoxyguanosine + Orthophosphate (R01968, EC 3.1.3.5). Catalysed by 5'-nucleotidase: CH75_04480; 5'/3'-nucleotidase: CH75_11235.
- Guanine => GMP. GMP + Diphosphate <=> Guanine + 5-Phospho-alpha-D-ribose 1-diphosphate (R01229, EC 2.4.2.8). Catalysed by hypoxanthine phosphoribosyltransferase: CH75_10735.
- dGMP <=> dGDP. ATP + dGMP <=> ADP + dGDP (R02090, EC 2.7.4.8). Catalysed by guanylate kinase: CH75_00080, CH75_23165.
- CMP => Cytosine. CMP + H2O <=> Cytosine + D-Ribose 5-phosphate (R00510, EC 3.2.2.10). Catalysed by pyrimidine/purine-5'-nucleotide nucleosidase: CH75_02580.
- Uracil => UMP. UMP + Diphosphate <=> Uracil + 5-Phospho-alpha-D-ribose 1-diphosphate (R00966, EC 2.4.2.9). Catalysed by uracil phosphoribosyltransferase: upp (CH75_02685).
- UMP => Uridine. UMP + H2O <=> Uridine + Orthophosphate (R00963, EC 3.1.3.5). Catalysed by 5'-nucleotidase: CH75_04480; 5'/3'-nucleotidase: CH75_11235.
- UMP => Uracil. UMP + H2O <=> Uracil + D-Ribose 5-phosphate (R12955, EC 3.2.2.10). Catalysed by pyrimidine/purine-5'-nucleotide nucleosidase: CH75_02580.
- CMP => Cytidine. CMP + H2O <=> Cytidine + Orthophosphate (R00511, EC 3.1.3.5). Catalysed by 5'-nucleotidase: CH75_04480; 5'/3'-nucleotidase: CH75_11235.
- CMP <=> CDP. ATP + CMP <=> ADP + CDP (R00512, EC 2.7.4.25). Catalysed by CMP/dCMP kinase: CH75_06125.
- Cytidine => Uridine. Cytidine + H2O <=> Uridine + Ammonia (R01878, EC 3.5.4.5). Catalysed by cytidine deaminase: CH75_14780.
- dUMP => dUDP. ATP + dUMP <=> ADP + dUDP (R02098, EC 2.7.4.9). Catalysed by dTMP kinase: CH75_05345.
- dUMP => Deoxyuridine. dUMP + H2O <=> Deoxyuridine + Orthophosphate (R02102, EC 3.1.3.5). Catalysed by 5'-nucleotidase: CH75_04480; 5'/3'-nucleotidase: CH75_11235.
- Deoxyuridine => dUMP. ATP + Deoxyuridine <=> ADP + dUMP (R02099, EC 2.7.1.21). Catalysed by thymidine kinase: CH75_18905.
- dCMP => Deoxycytidine. dCMP + H2O <=> Deoxycytidine + Orthophosphate (R01664, EC 3.1.3.5). Catalysed by 5'-nucleotidase: CH75_04480; 5'/3'-nucleotidase: CH75_11235.
- dCMP <=> dCDP. ATP + dCMP <=> ADP + dCDP (R01665, EC 2.7.4.25). Catalysed by CMP/dCMP kinase: CH75_06125.
- Deoxycytidine => Deoxyuridine. Deoxycytidine + H2O <=> Deoxyuridine + Ammonia (R02485, EC 3.5.4.5). Catalysed by cytidine deaminase: CH75_14780.
- dCTP => dUTP. dCTP + H2O <=> dUTP + Ammonia (R02325, EC 3.5.4.13). Catalysed by dCTP deaminase: dcd (CH75_12010).
- dTMP => Thymidine. dTMP + H2O <=> Thymidine + Orthophosphate (R01569, EC 3.1.3.5). Catalysed by 5'-nucleotidase: CH75_04480; 5'/3'-nucleotidase: CH75_11235.
- Thymidine => dTMP. ATP + Thymidine <=> ADP + dTMP (R01567, EC 2.7.1.21). Catalysed by thymidine kinase: CH75_18905.
- dTMP => Thymine. dTMP + H2O <=> Thymine + 2-Deoxy-D-ribose 1-phosphate (R12956, EC 3.2.2.10). Catalysed by pyrimidine/purine-5'-nucleotide nucleosidase: CH75_02580.
- Thymidine <=> Thymine. Thymidine + Orthophosphate <=> Thymine + 2-Deoxy-D-ribose 1-phosphate (R01570, EC 2.4.2.4). Catalysed by thymidine phosphorylase: CH75_08785, CH75_09010, CH75_09520.
- dTTP => dTMP. dTTP + H2O <=> dTMP + Diphosphate (R11323, EC 3.6.1.9, 3.6.1.-). Catalysed by nucleoside triphosphate diphosphatase: CH75_02235; nucleoside triphosphate pyrophosphatase: CH75_03190.
- Adenosine <=> AMP. ATP + Adenosine <=> ADP + AMP (R00185, EC 2.7.1.20). Catalysed by adenosine kinase: CH75_22670.
- Adenosine <=> Adenine. Adenosine + Orthophosphate <=> Adenine + alpha-D-Ribose 1-phosphate (R01561, EC 2.4.2.1). Catalysed by purine-nucleoside/S-methyl-5'-thioadenosine phosphorylase / adenosine deaminase: CH75_15975.
- Xanthine => Xanthosine 5'-phosphate. Xanthosine 5'-phosphate + Diphosphate <=> Xanthine + 5-Phospho-alpha-D-ribose 1-diphosphate (R02142, EC 2.4.2.8). Catalysed by hypoxanthine phosphoribosyltransferase: CH75_10735.
- Xanthosine 5'-phosphate => Xanthosine. Xanthosine 5'-phosphate + H2O <=> Xanthosine + Orthophosphate (R02719, EC 3.1.3.5). Catalysed by 5'-nucleotidase: CH75_04480; 5'/3'-nucleotidase: CH75_11235.
- ATP => AMP. ATP + H2O <=> AMP + Diphosphate (R00087, EC 3.6.1.9). Catalysed by nucleoside triphosphate diphosphatase: CH75_02235.
- GTP => GMP. GTP + H2O <=> GMP + Diphosphate (R00426, EC 3.6.1.9). Catalysed by nucleoside triphosphate diphosphatase: CH75_02235.
- UTP => UMP. UTP + H2O <=> UMP + Diphosphate (R00662, EC 3.6.1.9, 3.6.1.-). Catalysed by nucleoside triphosphate diphosphatase: CH75_02235; nucleoside triphosphate pyrophosphatase: CH75_03190.
- CTP => CMP. CTP + H2O <=> CMP + Diphosphate (R00515, EC 3.6.1.9, 3.6.1.-). Catalysed by nucleoside triphosphate diphosphatase: CH75_02235; nucleoside triphosphate pyrophosphatase: CH75_03190.
- XTP => Xanthosine 5'-phosphate. XTP + H2O <=> Xanthosine 5'-phosphate + Diphosphate (R02720, EC 3.6.1.66). Catalysed by XTP/dITP diphosphohydrolase: CH75_00065, CH75_23150.
- dIDP <=> dITP. ATP + dIDP <=> ADP + dITP (R03530, EC 2.7.4.6). Catalysed by nucleoside-diphosphate kinase: CH75_07385.
- dITP => 2'-Deoxyinosine 5'-phosphate. dITP + H2O <=> 2'-Deoxyinosine 5'-phosphate + Diphosphate (R03531, EC 3.6.1.66). Catalysed by XTP/dITP diphosphohydrolase: CH75_00065, CH75_23150.
- 2'-Deoxyinosine 5'-phosphate => Deoxyinosine. 2'-Deoxyinosine 5'-phosphate + H2O <=> Deoxyinosine + Orthophosphate (R12958, EC 3.1.3.5). Catalysed by 5'-nucleotidase: CH75_04480; 5'/3'-nucleotidase: CH75_11235.
- IDP <=> ITP. ATP + IDP <=> ADP + ITP (R00722, EC 2.7.4.6). Catalysed by nucleoside-diphosphate kinase: CH75_07385.
- dAMP <=> dADP. ATP + dAMP <=> ADP + dADP (R01547, EC 2.7.4.3). Catalysed by adenylate kinase: CH75_22565.
- dAMP => Deoxyadenosine. dAMP + H2O <=> Deoxyadenosine + Orthophosphate (R02088, EC 3.1.3.5). Catalysed by 5'-nucleotidase: CH75_04480; 5'/3'-nucleotidase: CH75_11235.

Modules complete in this genome
- Adenine ribonucleotide biosynthesis, IMP => ADP,ATP (M00049)
- Guanine ribonucleotide biosynthesis, IMP => GDP,GTP (M00050)
- Pyrimidine ribonucleotide biosynthesis, UMP => UDP/UTP,CDP/CTP (M00052)
- Deoxyribonucleotide biosynthesis, ADP/GDP/CDP/UDP => dATP/dGTP/dCTP/dUTP (M00053)
- Pyrimidine deoxyribonucleotide biosynthesis, UDP => dTTP (M00938)
